A KEGG organism pathway
Organism: Burkholderia pyrrocinia (Prokaryotes > Bacteria > Betaproteobacteria > Burkholderia)
Projected from a reference pathway through KEGG orthologs, so not all of it need apply to this organism.

Reaction sequence 1:
1) D-Fructose 6-phosphate => D-Glucosamine 6-phosphate. L-Glutamine + D-Fructose 6-phosphate <=> L-Glutamate + D-Glucosamine 6-phosphate (R00768, EC 2.6.1.16). Catalysed by glutamine---fructose-6-phosphate transaminase (isomerizing): ABD05_04155, ABD05_04945, ABD05_12465, ABD05_19325, ABD05_30025.
2) D-Glucosamine 6-phosphate => alpha-D-Glucosamine 1-phosphate. alpha-D-Glucosamine 1-phosphate <=> D-Glucosamine 6-phosphate (R02060, EC 5.4.2.10). Catalysed by phosphoglucosamine mutase: glmM (ABD05_12225).
3) alpha-D-Glucosamine 1-phosphate => N-Acetyl-alpha-D-glucosamine 1-phosphate. Acetyl-CoA + alpha-D-Glucosamine 1-phosphate <=> CoA + N-Acetyl-alpha-D-glucosamine 1-phosphate (R05332, EC 2.3.1.157). Catalysed by bifunctional UDP-N-acetylglucosamine pyrophosphorylase / glucosamine-1-phosphate N-acetyltransferase: ABD05_04940.
4) N-Acetyl-alpha-D-glucosamine 1-phosphate => UDP-N-acetyl-alpha-D-glucosamine. UTP + N-Acetyl-alpha-D-glucosamine 1-phosphate <=> Diphosphate + UDP-N-acetyl-alpha-D-glucosamine (R00416, EC 2.7.7.23). Catalysed by bifunctional UDP-N-acetylglucosamine pyrophosphorylase / glucosamine-1-phosphate N-acetyltransferase: ABD05_04940.
5) UDP-N-acetyl-alpha-D-glucosamine => UDP-N-acetyl-3-(1-carboxyvinyl)-D-glucosamine. Phosphoenolpyruvate + UDP-N-acetyl-alpha-D-glucosamine <=> UDP-N-acetyl-3-(1-carboxyvinyl)-D-glucosamine + Orthophosphate (R00660, EC 2.5.1.7). Catalysed by UDP-N-acetylglucosamine 1-carboxyvinyltransferase: ABD05_07775, ABD05_28570.
6) UDP-N-acetyl-3-(1-carboxyvinyl)-D-glucosamine => UDP-N-acetylmuramate. UDP-N-acetylmuramate + NAD+ <=> UDP-N-acetyl-3-(1-carboxyvinyl)-D-glucosamine + NADH + H+ (R03191, EC 1.3.1.98). Catalysed by UDP-N-acetylmuramate dehydrogenase: ABD05_02830. Alternatively: UDP-N-acetylmuramate + NADP+ <=> UDP-N-acetyl-3-(1-carboxyvinyl)-D-glucosamine + NADPH + H+ (R03192, EC 1.3.1.98). Catalysed by UDP-N-acetylmuramate dehydrogenase: ABD05_02830.

Reaction sequence 2:
1) D-Ribulose 5-phosphate => D-Arabinose 5-phosphate. D-Arabinose 5-phosphate <=> D-Ribulose 5-phosphate (R01530, EC 5.3.1.13). Catalysed by arabinose-5-phosphate isomerase: ABD05_03965, ABD05_31455.
2) D-Arabinose 5-phosphate => 3-Deoxy-D-manno-octulosonate 8-phosphate. 3-Deoxy-D-manno-octulosonate 8-phosphate + Orthophosphate <=> Phosphoenolpyruvate + D-Arabinose 5-phosphate + H2O (R03254, EC 2.5.1.55). Catalysed by 2-dehydro-3-deoxyphosphooctonate aldolase (KDO 8-P synthase): ABD05_00455, ABD05_31440.
3) 3-Deoxy-D-manno-octulosonate 8-phosphate => 3-Deoxy-D-manno-octulosonate. 3-Deoxy-D-manno-octulosonate 8-phosphate + H2O <=> 3-Deoxy-D-manno-octulosonate + Orthophosphate (R03350, EC 3.1.3.45). Catalysed by 3-deoxy-D-manno-octulosonate 8-phosphate phosphatase (KDO 8-P phosphatase): ABD05_03970, ABD05_31445.
4) 3-Deoxy-D-manno-octulosonate => CMP-3-deoxy-D-manno-octulosonate. CTP + 3-Deoxy-D-manno-octulosonate <=> Diphosphate + CMP-3-deoxy-D-manno-octulosonate (R03351, EC 2.7.7.38). Catalysed by 3-deoxy-manno-octulosonate cytidylyltransferase (CMP-KDO synthetase): ABD05_02780, ABD05_31450.

Reaction sequence 3:
1) D-Glucose 1-phosphate => dTDP-glucose. dTTP + D-Glucose 1-phosphate <=> Diphosphate + dTDP-glucose (R02328, EC 2.7.7.24). Catalysed by glucose-1-phosphate thymidylyltransferase: ABD05_09990, ABD05_31565.
2) dTDP-glucose => dTDP-4-oxo-6-deoxy-D-glucose. dTDP-glucose <=> dTDP-4-oxo-6-deoxy-D-glucose + H2O (R06513, EC 4.2.1.46). Catalysed by dTDP-glucose 4,6-dehydratase: ABD05_09985, ABD05_31550.
3) dTDP-4-oxo-6-deoxy-D-glucose <=> dTDP-4-dehydro-beta-L-rhamnose (R06514, EC 5.1.3.13). Catalysed by dTDP-4-dehydrorhamnose 3,5-epimerase: ABD05_09995, ABD05_31560.
4) dTDP-4-dehydro-beta-L-rhamnose => dTDP-L-rhamnose. dTDP-L-rhamnose + NADP+ <=> dTDP-4-dehydro-beta-L-rhamnose + NADPH + H+ (R02777, EC 1.1.1.133). Catalysed by dTDP-4-dehydrorhamnose reductase: ABD05_10000, ABD05_31555, ABD05_34180.

Reaction sequence 4:
1) 1,6-Anhydro-N-acetyl-beta-muramate => N-Acetylmuramic acid 6-phosphate. ATP + 1,6-Anhydro-N-acetyl-beta-muramate + H2O <=> ADP + N-Acetylmuramic acid 6-phosphate (R12755, EC 2.7.1.170). Catalysed by anhydro-N-acetylmuramic acid kinase: ABD05_08985.
2) N-Acetylmuramic acid 6-phosphate => N-Acetylmuramate. N-Acetylmuramic acid 6-phosphate + H2O <=> N-Acetylmuramate + Orthophosphate (R11785, EC 3.1.3.105). Catalysed by N-acetyl-D-muramate 6-phosphate phosphatase: ABD05_10795.
3) N-Acetylmuramate => N-Acetylmuramic acid alpha-1-phosphate. N-Acetylmuramate + ATP <=> N-Acetylmuramic acid alpha-1-phosphate + ADP (R11024, EC 2.7.1.221). Catalysed by N-acetylmuramate 1-kinase: ABD05_03580.
4) N-Acetylmuramic acid alpha-1-phosphate => UDP-N-acetylmuramate. N-Acetylmuramic acid alpha-1-phosphate + UTP <=> UDP-N-acetylmuramate + Diphosphate (R11025, EC 2.7.7.99). Catalysed by N-acetyl-alpha-D-muramate 1-phosphate uridylyltransferase: ABD05_03585.

Reaction sequence 5:
1) alpha-D-Glucose => alpha-D-Glucose 6-phosphate. ATP + alpha-D-Glucose <=> ADP + alpha-D-Glucose 6-phosphate (R01786, EC 2.7.1.2). Catalysed by glucokinase: ABD05_10385.
2) alpha-D-Glucose 6-phosphate => D-Glucose 1-phosphate. D-Glucose 1-phosphate <=> alpha-D-Glucose 6-phosphate (R00959, EC 5.4.2.2). Catalysed by phosphomannomutase / phosphoglucomutase: ABD05_10095.
3) D-Glucose 1-phosphate => UDP-glucose. UTP + D-Glucose 1-phosphate <=> Diphosphate + UDP-glucose (R00289, EC 2.7.7.9). Catalysed by UTP--glucose-1-phosphate uridylyltransferase: ABD05_13015, ABD05_16755, ABD05_31470.

Reaction sequence 6:
1) D-Fructose 6-phosphate <=> D-Mannose 6-phosphate. D-Mannose 6-phosphate <=> D-Fructose 6-phosphate (R00772, EC 5.3.1.8). Catalysed by mannose-1-phosphate guanylyltransferase / mannose-6-phosphate isomerase: ABD05_09410, cpsB (ABD05_17525), ABD05_29505.
2) D-Mannose 6-phosphate <=> D-Mannose 1-phosphate (R01818, EC 5.4.2.8). Catalysed by phosphomannomutase / phosphoglucomutase: ABD05_10095.
3) D-Mannose 1-phosphate => GDP-mannose. GTP + D-Mannose 1-phosphate <=> Diphosphate + GDP-mannose (R00885, EC 2.7.7.13). Catalysed by mannose-1-phosphate guanylyltransferase / mannose-6-phosphate isomerase: ABD05_09410, cpsB, ABD05_29505.

Reaction sequence 7:
1) GDP-mannose => GDP-4-dehydro-6-deoxy-D-mannose. GDP-mannose <=> GDP-4-dehydro-6-deoxy-D-mannose + H2O (R00888, EC 4.2.1.47). Catalysed by GDPmannose 4,6-dehydratase: ABD05_09445, ABD05_16785.
2) GDP-4-dehydro-6-deoxy-D-mannose => GDP-6-deoxy-D-talose. GDP-6-deoxy-D-talose + NAD+ <=> GDP-4-dehydro-6-deoxy-D-mannose + NADH + H+ (R03396, EC 1.1.1.135). Catalysed by GDP-6-deoxy-D-talose 4-dehydrogenase: ABD05_09450, ABD05_16790. Alternatively: GDP-6-deoxy-D-talose + NADP+ <=> GDP-4-dehydro-6-deoxy-D-mannose + NADPH + H+ (R03398, EC 1.1.1.135). Catalysed by GDP-6-deoxy-D-talose 4-dehydrogenase: ABD05_09450, ABD05_16790.

Reaction sequence 8 (genes listed for only part of it):
1) Sedoheptulose 7-phosphate <=> D-glycero-beta-D-manno-Heptose 7-phosphate (R05645, EC 5.3.1.28). Catalysed by D-sedoheptulose 7-phosphate isomerase: ABD05_07065.
2) D-glycero-beta-D-manno-Heptose 7-phosphate => D-glycero-beta-D-manno-Heptose 1,7-bisphosphate. Reaction R05646. No gene is listed for this step.
3) D-glycero-beta-D-manno-Heptose 1,7-bisphosphate => D-glycero-beta-D-manno-Heptose 1-phosphate. D-glycero-beta-D-manno-Heptose 1,7-bisphosphate + H2O <=> D-glycero-beta-D-manno-Heptose 1-phosphate + Orthophosphate (R05647, EC 3.1.3.82). Catalysed by D-glycero-D-manno-heptose 1,7-bisphosphate phosphatase: ABD05_03535.
4) D-glycero-beta-D-manno-Heptose 1-phosphate => ADP-D-glycero-beta-D-manno-heptose. ATP + D-glycero-beta-D-manno-Heptose 1-phosphate <=> Diphosphate + ADP-D-glycero-beta-D-manno-heptose (R05644, EC 2.7.7.70). Catalysed by D-glycero-beta-D-manno-heptose 1-phosphate adenylyltransferase: ABD05_04580.
5) ADP-D-glycero-beta-D-manno-heptose <=> ADP-L-glycero-beta-D-manno-heptose (R05176, EC 5.1.3.20). Catalysed by ADP-L-glycero-D-manno-heptose 6-epimerase: ABD05_10875.

Reaction sequence 9 (genes listed for only part of it):
1) Sedoheptulose 7-phosphate <=> D-glycero-alpha-D-manno-Heptose 7-phosphate (R09769, EC 5.3.1.28). Catalysed by D-sedoheptulose 7-phosphate isomerase: ABD05_07065.
2) D-glycero-alpha-D-manno-Heptose 7-phosphate => D-glycero-alpha-D-manno-Heptose 1,7-bisphosphate. Reaction R09770. No gene is listed for this step.
3) D-glycero-alpha-D-manno-Heptose 1,7-bisphosphate => D-glycero-alpha-D-manno-Heptose 1-phosphate. D-glycero-alpha-D-manno-Heptose 1,7-bisphosphate + H2O <=> D-glycero-alpha-D-manno-Heptose 1-phosphate + Orthophosphate (R09771, EC 3.1.3.83). Catalysed by D-glycero-D-manno-heptose 1,7-bisphosphate phosphatase: ABD05_03535.
4) D-glycero-alpha-D-manno-Heptose 1-phosphate => GDP-D-glycero-alpha-D-manno-heptose. Reaction R09772. No gene is listed for this step.

Further reactions:
* CDP-4-dehydro-6-deoxy-D-glucose => CDP-4-dehydro-3,6-dideoxy-D-glucose. CDP-4-dehydro-3,6-dideoxy-D-glucose + NAD+ + H2O <=> CDP-4-dehydro-6-deoxy-D-glucose + NADH + H+ (R03391, EC 1.17.1.1). Catalysed by CDP-4-dehydro-6-deoxyglucose reductase, E3: ABD05_02500.
* CDP-4-dehydro-6-deoxy-D-glucose => CDP-4-dehydro-3,6-dideoxy-D-glucose. CDP-4-dehydro-3,6-dideoxy-D-glucose + NADP+ + H2O <=> CDP-4-dehydro-6-deoxy-D-glucose + NADPH + H+ (R03392, EC 1.17.1.1). Catalysed by CDP-4-dehydro-6-deoxyglucose reductase, E3: ABD05_02500.
* dTDP-4-oxo-6-deoxy-D-glucose => dTDP-4-amino-4,6-dideoxy-D-glucose. dTDP-4-amino-4,6-dideoxy-D-glucose + 2-Oxoglutarate <=> dTDP-4-oxo-6-deoxy-D-glucose + L-Glutamate (R02773, EC 2.6.1.33). Catalysed by dTDP-4-amino-4,6-dideoxy-D-glucose transaminase: ABD05_06810.
* UDP-glucose => UDP-glucuronate. UDP-glucose + H2O + 2 NAD+ <=> UDP-glucuronate + 2 NADH + 2 H+ (R00286, EC 1.1.1.22). Catalysed by UDPglucose 6-dehydrogenase: ABD05_10865, ABD05_17515, ABD05_30825.
* UDP-N-acetyl-alpha-D-glucosamine <=> UDP-N-acetyl-D-mannosamine (R00420, EC 5.1.3.14). Catalysed by UDP-N-acetylglucosamine 2-epimerase (non-hydrolysing): ABD05_12500.
* UDP-glucose <=> UDP-alpha-D-galactose (R00291, EC 5.1.3.2). Catalysed by UDP-glucose 4-epimerase: ABD05_10075.
* alpha-D-Glucose 6-phosphate <=> D-Fructose 6-phosphate (R13199, EC 5.3.1.9). Catalysed by glucose-6-phosphate isomerase: ABD05_15780.
* N-Acetyl-D-glucosamine => N-Acetyl-alpha-D-glucosamine 1-phosphate. N-Acetyl-D-glucosamine + ATP <=> N-Acetyl-alpha-D-glucosamine 1-phosphate + ADP (R08968, EC 2.7.1.162, 2.7.1.-). Catalysed by N-acetylmuramate 1-kinase: ABD05_03580.
* D-Fructose => D-Fructose 6-phosphate. ATP + D-Fructose <=> ADP + D-Fructose 6-phosphate (R00760, EC 2.7.1.4). Catalysed by fructokinase: ABD05_03030, ABD05_04905, ABD05_13495.

The pathway described above: Biosynthesis of nucleotide sugars - Burkholderia pyrrocinia
KEGG pathway bpyr01250
Class: Pathway map

Modules complete in this genome:
* CMP-KDO biosynthesis, ribulose-5P => CMP-KDO (M00063)
* UDP-Glc biosynthesis, Glc => UDP-Glc (M00549)
* dTDP-L-Rha biosynthesis, Glc-1P => dTDP-L-Rha (M00793)
* UDP-GlcNAc biosynthesis, prokaryotes, Fru-6P => UDP-GlcNAc (M00909)
* UDP-MurNAc biosynthesis, Fru-6P => UDP-MurNAc (M00995)
* UDP-MurNAc biosynthesis, anhMurNAc => UDP-MurNAc (M00996)
* GDP-Man biosynthesis, Fru-6P => GDP-Man (M01000)
* GDP-6-deoxy-Tal biosynthesis, GDP-Man => GDP-6-deoxy-Tal (M01019)
